AGORA2 Streptococcus mutans SM4: Vitamin B12 metabolism
Organism: Streptococcus mutans SM4
10 reactions and 1 gene.

1. adenosylcobyric acid synthase (glutamine-hydrolysing), EC 6.3.5.10
   Adenosyl cobyrinate diamide + 4 ATP + 4 L-glutamine + 4 H2O => adenosyl-cobyric acid + 4 ADP + 4 L-glutamate + 4 H+ + 4 phosphate  (cytosol)
   Genes: 857109.3.158.peg

2. Cobinamide adenyltransferase, EC 2.5.1.17
   ATP + Cobinamide + H+ <=> Adenosyl cobinamide + triphosphate(5-)  (cytosol)

3. Adenosyl cobinamide kinase, EC 2.7.1.156
   Adenosyl cobinamide + ATP => Adenosyl cobinamide phosphate + ADP + H+  (cytosol)

4. Adenosyl cobinamide phosphate guanyltransferase, EC 2.7.1.156
   Adenosyl cobinamide phosphate + GTP + H+ => Adenosine-GDP-cobinamide + Diphosphate  (cytosol)

5. Adenosylcobalamin 5-phosphate synthase, EC 3.1.3.73
   Adenosine-GDP-cobinamide + N1-(alpha-D-ribosyl)-5,6-dimethylbenzimidazole => Adenosylcobalamin + GMP + H+  (cytosol)

6. protoporphyrinogen oxidase (anaerobic), EC 1.3.3.4
   3 Fumarate + Protoporphyrinogen IX => Protoporphyrin + 3 Succinate  (cytosol)

7. alpha-ribazole 5-phosphate phosphatase, EC 3.1.3.-
   N1-(5-Phospho-alpha-D-ribosyl)-5,6-dimethylbenzimidazole + H2O => phosphate + N1-(alpha-D-ribosyl)-5,6-dimethylbenzimidazole  (cytosol)

8. uroporphyrinogen methyltransferase, EC 2.1.1.107
   2 S-Adenosyl-L-methionine + Uroporphyrinogen III => 2 S-Adenosyl-L-homocysteine + dihydrosirohydrochlorin + H+  (cytosol)

9. sirohydrochlorin dehydrogenase (NAD), EC 1.3.1.76, 2.1.1.107
   dihydrosirohydrochlorin + NAD+ => H+ + NADH + sirohydrochlorin  (cytosol)

10. sirohydrochlorin ferrochelatase, EC 2.1.1.107, 1.3.1.76, 4.99.1.4
   Fe2+ + sirohydrochlorin => 3 H+ + Siroheme  (cytosol)